40545.0 (lanl/friendlyNets): Histidine metabolism
Organism: Sutterella wadsworthensis
11 reactions and 11 genes.
The model file names no subsystems; reactions are grouped by the subsystem or pathway that their identifiers have in BiGG, VMH, KEGG or MetaCyc, so a group may be only a fragment of its pathway.

1. 5-Amino-2-oxopentanoate:2-oxoglutarate aminotransferase, EC 2.6.1.9
   L-histidinol-phosphate + 2-Oxoglutarate <-> imidazole acetol-phosphate + L-Glutamate  (cytosol)
   Genes: QQS88707.1 or QQS88962.1

2. 1-(5-phospho-D-ribosyl)-ATP:diphosphate phospho-alpha-D-ribosyl-transferase, EC 2.4.2.17
   PRPP + ATP -> Phosphoribosyl-ATP + PPi + H+  (cytosol)
   Genes: QQS88705.1

3. Phosphoribosyl-ATP pyrophosphohydrolase, EC 3.6.1.31
   H2O + Phosphoribosyl-ATP -> PPi + 2 H+ + Phosphoribosyl-AMP  (cytosol)
   Genes: QQS88712.1

4. 1-(5-phospho-D-ribosyl)-AMP 1,6-hydrolase, EC 3.5.4.19
   Phosphoribosyl-AMP + H2O <-> phosphoribosylformiminoaicar-phosphate  (cytosol)
   Genes: QQS88712.1

5. N-(5'-Phospho-D-ribosylformimino)-5-amino-1- (5''-phospho-D-ribosyl)-4-imidazolecarboxamide ketol-isomerase, EC 5.3.1.16
   H+ + phosphoribosylformiminoaicar-phosphate <-> phosphoribulosylformimino-AICAR-phosphate  (cytosol)
   Genes: QQS88710.1

6. Imidazole-glycerol-3-phosphate synthase, EC 2.4.2.-, 4.1.3.-, 4.3.2.10
   L-Glutamine + phosphoribulosylformimino-AICAR-phosphate -> D-erythro-imidazol-glycerol-phosphate + AICAR + L-Glutamate + 2 H+  (cytosol)
   Genes: QQS88709.1 or QQS88711.1

7. D-erythro-1-(Imidazol-4-yl)glycerol 3-phosphate hydro-lyase, EC 4.2.1.19
   D-erythro-imidazol-glycerol-phosphate -> H2O + imidazole acetol-phosphate  (cytosol)
   Genes: QQS88708.1

8. L-Histidinol-phosphate phosphohydrolase, EC 3.1.3.15
   H2O + L-histidinol-phosphate -> L-Histidinol + Phosphate  (cytosol)
   Genes: QQS88708.1

9. L-Histidinol:NAD+ oxidoreductase, EC 1.1.1.23
   NAD + L-Histidinol <-> L-Histidinal + NADH + H+  (cytosol)
   Genes: QQS88706.1

10. L-Histidinal:NAD+ oxidoreductase, EC 1.1.1.23
   H2O + NAD + L-Histidinal -> L-Histidine + NADH + 2 H+  (cytosol)
   Genes: QQS88706.1

11. Imidazole acetaldehyde:NAD+ oxidoreductase, EC 1.2.1.3
   Imidazole acetaldehyde + H2O + NAD -> 4-Imidazoleacetate + NADH + 2 H+  (cytosol)
   Genes: QQS90146.1 or QQS90237.1

Genes: QQS88707.1, QQS88962.1, QQS88705.1, QQS88708.1, QQS88706.1, QQS88712.1, QQS88710.1, QQS88709.1, QQS88711.1, QQS90146.1, QQS90237.1